# Fatty acid metabolism - Onychostoma macrolepis (part 1 of 2)
KEGG pathway omc01212
Organism: Onychostoma macrolepis (Eukaryotes > Animals > Fishes > Cypriniformes)
The steps and any description are KEGG's general ones. This genome's genes are matched to them by orthology.
Class: Pathway map

## Fatty acid biosynthesis, elongation (module M00083, complete in this genome)
(1) Acetyl-[acyl-carrier protein] + Malonyl-[acyl-carrier protein] => Acetoacetyl-[acp]. Acetyl-[acyl-carrier protein] + Malonyl-[acyl-carrier protein] <=> Acetoacetyl-[acp] + CO2 + Acyl-carrier protein (R04355, EC 2.3.1.179, 2.3.1.85). Catalysed by fatty acid synthase, animal type: fasn (131551096); 3-oxoacyl-[acyl-carrier-protein] synthase II: oxsm (131525344).
(2) Acetoacetyl-[acp] => (3R)-3-Hydroxybutanoyl-[acyl-carrier protein]. (3R)-3-Hydroxybutanoyl-[acyl-carrier protein] + NADP+ <=> Acetoacetyl-[acp] + NADPH + H+ (R04533, EC 2.3.1.85, 1.1.1.-). Catalysed by fatty acid synthase, animal type: fasn; carbonyl reductase 4 / 3-oxoacyl-[acyl-carrier protein] reductase beta subunit: cbr4 (131527384).
(3) (3R)-3-Hydroxybutanoyl-[acyl-carrier protein] => But-2-enoyl-[acyl-carrier protein]. (3R)-3-Hydroxybutanoyl-[acyl-carrier protein] <=> But-2-enoyl-[acyl-carrier protein] + H2O (R04428, EC 2.3.1.85, 4.2.1.-). Catalysed by fatty acid synthase, animal type: fasn; 3-hydroxyacyl-thioester dehydratase, animal type: 131530838.
(4) But-2-enoyl-[acyl-carrier protein] => Butyryl-[acp]. Butyryl-[acp] + NADP+ <=> But-2-enoyl-[acyl-carrier protein] + NADPH + H+ (R04430, EC 2.3.1.85, 1.3.1.-). Catalysed by fatty acid synthase, animal type: fasn; mitochondrial enoyl-[acyl-carrier protein] reductase / trans-2-enoyl-CoA reductase: mecr (131522487).
(5) Butyryl-[acp] + Malonyl-[acyl-carrier protein] => 3-Oxohexanoyl-[acp]. Butyryl-[acp] + Malonyl-[acyl-carrier protein] <=> 3-Oxohexanoyl-[acp] + CO2 + Acyl-carrier protein (R04952, EC 2.3.1.179, 2.3.1.85). Catalysed by fatty acid synthase, animal type: fasn; 3-oxoacyl-[acyl-carrier-protein] synthase II: oxsm.
(6) 3-Oxohexanoyl-[acp] => (3R)-3-Hydroxyhexanoyl-[acyl-carrier protein]. (3R)-3-Hydroxyhexanoyl-[acyl-carrier protein] + NADP+ <=> 3-Oxohexanoyl-[acp] + NADPH + H+ (R04953, EC 2.3.1.85, 1.1.1.-). Catalysed by fatty acid synthase, animal type: fasn; carbonyl reductase 4 / 3-oxoacyl-[acyl-carrier protein] reductase beta subunit: cbr4.
(7) (3R)-3-Hydroxyhexanoyl-[acyl-carrier protein] => trans-Hex-2-enoyl-[acp]. (3R)-3-Hydroxyhexanoyl-[acyl-carrier protein] <=> trans-Hex-2-enoyl-[acp] + H2O (R04954, EC 2.3.1.85, 4.2.1.-). Catalysed by fatty acid synthase, animal type: fasn; 3-hydroxyacyl-thioester dehydratase, animal type: 131530838.
(8) trans-Hex-2-enoyl-[acp] => Hexanoyl-[acp]. Hexanoyl-[acp] + NADP+ <=> trans-Hex-2-enoyl-[acp] + NADPH + H+ (R04956, EC 2.3.1.85, 1.3.1.-). Catalysed by fatty acid synthase, animal type: fasn; mitochondrial enoyl-[acyl-carrier protein] reductase / trans-2-enoyl-CoA reductase: mecr.
(9) Hexanoyl-[acp] + Malonyl-[acyl-carrier protein] => 3-Oxooctanoyl-[acp]. Hexanoyl-[acp] + Malonyl-[acyl-carrier protein] <=> 3-Oxooctanoyl-[acp] + CO2 + Acyl-carrier protein (R04957, EC 2.3.1.179, 2.3.1.85). Catalysed by fatty acid synthase, animal type: fasn; 3-oxoacyl-[acyl-carrier-protein] synthase II: oxsm.
(10) 3-Oxooctanoyl-[acp] => (3R)-3-Hydroxyoctanoyl-[acyl-carrier protein]. (3R)-3-Hydroxyoctanoyl-[acyl-carrier protein] + NADP+ <=> 3-Oxooctanoyl-[acp] + NADPH + H+ (R04536, EC 2.3.1.85, 1.1.1.-). Catalysed by fatty acid synthase, animal type: fasn; carbonyl reductase 4 / 3-oxoacyl-[acyl-carrier protein] reductase beta subunit: cbr4.
(11) (3R)-3-Hydroxyoctanoyl-[acyl-carrier protein] => trans-Oct-2-enoyl-[acp]. (3R)-3-Hydroxyoctanoyl-[acyl-carrier protein] <=> trans-Oct-2-enoyl-[acp] + H2O (R04537, EC 2.3.1.85, 4.2.1.-). Catalysed by fatty acid synthase, animal type: fasn; 3-hydroxyacyl-thioester dehydratase, animal type: 131530838.
(12) trans-Oct-2-enoyl-[acp] => Octanoyl-[acp]. Octanoyl-[acp] + NADP+ <=> trans-Oct-2-enoyl-[acp] + NADPH + H+ (R04959, EC 2.3.1.85, 1.3.1.-). Catalysed by fatty acid synthase, animal type: fasn; mitochondrial enoyl-[acyl-carrier protein] reductase / trans-2-enoyl-CoA reductase: mecr.
(13) Octanoyl-[acp] + Malonyl-[acyl-carrier protein] => 3-Oxodecanoyl-[acp]. Octanoyl-[acp] + Malonyl-[acyl-carrier protein] <=> 3-Oxodecanoyl-[acp] + CO2 + Acyl-carrier protein (R04960, EC 2.3.1.179, 2.3.1.85). Catalysed by fatty acid synthase, animal type: fasn; 3-oxoacyl-[acyl-carrier-protein] synthase II: oxsm.
(14) 3-Oxodecanoyl-[acp] => (3R)-3-Hydroxydecanoyl-[acyl-carrier protein]. (3R)-3-Hydroxydecanoyl-[acyl-carrier protein] + NADP+ <=> 3-Oxodecanoyl-[acp] + NADPH (R04534, EC 2.3.1.85, 1.1.1.-). Catalysed by fatty acid synthase, animal type: fasn; carbonyl reductase 4 / 3-oxoacyl-[acyl-carrier protein] reductase beta subunit: cbr4.
(15) (3R)-3-Hydroxydecanoyl-[acyl-carrier protein] => trans-Dec-2-enoyl-[acp]. (3R)-3-Hydroxydecanoyl-[acyl-carrier protein] <=> trans-Dec-2-enoyl-[acp] + H2O (R04535, EC 2.3.1.85, 4.2.1.-). Catalysed by fatty acid synthase, animal type: fasn; 3-hydroxyacyl-thioester dehydratase, animal type: 131530838.
(16) trans-Dec-2-enoyl-[acp] => Decanoyl-[acp]. Decanoyl-[acp] + NADP+ <=> trans-Dec-2-enoyl-[acp] + NADPH + H+ (R04962, EC 2.3.1.85, 1.3.1.-). Catalysed by fatty acid synthase, animal type: fasn; mitochondrial enoyl-[acyl-carrier protein] reductase / trans-2-enoyl-CoA reductase: mecr.
(17) Decanoyl-[acp] + Malonyl-[acyl-carrier protein] => 3-Oxododecanoyl-[acp]. Decanoyl-[acp] + Malonyl-[acyl-carrier protein] <=> 3-Oxododecanoyl-[acp] + CO2 + Acyl-carrier protein (R04963, EC 2.3.1.179, 2.3.1.85). Catalysed by fatty acid synthase, animal type: fasn; 3-oxoacyl-[acyl-carrier-protein] synthase II: oxsm.
(18) 3-Oxododecanoyl-[acp] => (3R)-3-Hydroxydodecanoyl-[acyl-carrier protein]. (3R)-3-Hydroxydodecanoyl-[acyl-carrier protein] + NADP+ <=> 3-Oxododecanoyl-[acp] + NADPH + H+ (R04964, EC 2.3.1.85, 1.1.1.-). Catalysed by fatty acid synthase, animal type: fasn; carbonyl reductase 4 / 3-oxoacyl-[acyl-carrier protein] reductase beta subunit: cbr4.
(19) (3R)-3-Hydroxydodecanoyl-[acyl-carrier protein] => trans-Dodec-2-enoyl-[acp]. (3R)-3-Hydroxydodecanoyl-[acyl-carrier protein] <=> trans-Dodec-2-enoyl-[acp] + H2O (R04965, EC 2.3.1.85, 4.2.1.-). Catalysed by fatty acid synthase, animal type: fasn; 3-hydroxyacyl-thioester dehydratase, animal type: 131530838.
(20) trans-Dodec-2-enoyl-[acp] => Dodecanoyl-[acyl-carrier protein]. Dodecanoyl-[acyl-carrier protein] + NADP+ <=> trans-Dodec-2-enoyl-[acp] + NADPH + H+ (R04725, EC 2.3.1.85, 1.3.1.-). Catalysed by fatty acid synthase, animal type: fasn; mitochondrial enoyl-[acyl-carrier protein] reductase / trans-2-enoyl-CoA reductase: mecr.
(21) Dodecanoyl-[acyl-carrier protein] + Malonyl-[acyl-carrier protein] => 3-Oxotetradecanoyl-[acp]. Dodecanoyl-[acyl-carrier protein] + Malonyl-[acyl-carrier protein] <=> 3-Oxotetradecanoyl-[acp] + CO2 + Acyl-carrier protein (R04726, EC 2.3.1.179, 2.3.1.85). Catalysed by fatty acid synthase, animal type: fasn; 3-oxoacyl-[acyl-carrier-protein] synthase II: oxsm.
(22) 3-Oxotetradecanoyl-[acp] => (3R)-3-Hydroxytetradecanoyl-[acyl-carrier protein]. (3R)-3-Hydroxytetradecanoyl-[acyl-carrier protein] + NADP+ <=> 3-Oxotetradecanoyl-[acp] + NADPH + H+ (R04566, EC 2.3.1.85, 1.1.1.-). Catalysed by fatty acid synthase, animal type: fasn; carbonyl reductase 4 / 3-oxoacyl-[acyl-carrier protein] reductase beta subunit: cbr4.
(23) (3R)-3-Hydroxytetradecanoyl-[acyl-carrier protein] => trans-Tetradec-2-enoyl-[acp]. (3R)-3-Hydroxytetradecanoyl-[acyl-carrier protein] <=> trans-Tetradec-2-enoyl-[acp] + H2O (R04568, EC 2.3.1.85, 4.2.1.-). Catalysed by fatty acid synthase, animal type: fasn; 3-hydroxyacyl-thioester dehydratase, animal type: 131530838.
(24) trans-Tetradec-2-enoyl-[acp] => Tetradecanoyl-[acp]. Tetradecanoyl-[acp] + NADP+ <=> trans-Tetradec-2-enoyl-[acp] + NADPH + H+ (R04967, EC 2.3.1.85, 1.3.1.-). Catalysed by fatty acid synthase, animal type: fasn; mitochondrial enoyl-[acyl-carrier protein] reductase / trans-2-enoyl-CoA reductase: mecr.
(25) Tetradecanoyl-[acp] + Malonyl-[acyl-carrier protein] => 3-Oxohexadecanoyl-[acp]. Tetradecanoyl-[acp] + Malonyl-[acyl-carrier protein] <=> 3-Oxohexadecanoyl-[acp] + CO2 + Acyl-carrier protein (R04968, EC 2.3.1.179, 2.3.1.85). Catalysed by fatty acid synthase, animal type: fasn; 3-oxoacyl-[acyl-carrier-protein] synthase II: oxsm.
(26) 3-Oxohexadecanoyl-[acp] => (3R)-3-Hydroxypalmitoyl-[acyl-carrier protein]. (3R)-3-Hydroxypalmitoyl-[acyl-carrier protein] + NADP+ <=> 3-Oxohexadecanoyl-[acp] + NADPH + H+ (R04543, EC 2.3.1.85, 1.1.1.-). Catalysed by fatty acid synthase, animal type: fasn; carbonyl reductase 4 / 3-oxoacyl-[acyl-carrier protein] reductase beta subunit: cbr4.
(27) (3R)-3-Hydroxypalmitoyl-[acyl-carrier protein] => trans-Hexadec-2-enoyl-[acp]. (3R)-3-Hydroxypalmitoyl-[acyl-carrier protein] <=> trans-Hexadec-2-enoyl-[acp] + H2O (R04544, EC 2.3.1.85, 4.2.1.-). Catalysed by fatty acid synthase, animal type: fasn; 3-hydroxyacyl-thioester dehydratase, animal type: 131530838.
(28) trans-Hexadec-2-enoyl-[acp] => Hexadecanoyl-[acp]. Hexadecanoyl-[acp] + NADP+ <=> trans-Hexadec-2-enoyl-[acp] + NADPH + H+ (R04970, EC 2.3.1.85, 1.3.1.-). Catalysed by fatty acid synthase, animal type: fasn; mitochondrial enoyl-[acyl-carrier protein] reductase / trans-2-enoyl-CoA reductase: mecr.

## beta-Oxidation (module M00087, complete in this genome)
(1) Palmitoyl-CoA => trans-Hexadec-2-enoyl-CoA. Palmitoyl-CoA + FAD <=> trans-Hexadec-2-enoyl-CoA + FADH2 (R01279, EC 1.3.3.6, 1.3.8.7, 1.3.8.8, 1.3.8.9). Catalysed by acyl-CoA oxidase: acox1 (131541891), acox3 (131544612); acyl-CoA dehydrogenase: acadm (131522964); long-chain-acyl-CoA dehydrogenase: acadl (131524670); very long chain acyl-CoA dehydrogenase: acadvl (131543239).
(2) trans-Hexadec-2-enoyl-CoA <=> (S)-3-Hydroxyhexadecanoyl-CoA. (S)-3-Hydroxyhexadecanoyl-CoA <=> trans-Hexadec-2-enoyl-CoA + H2O (R04738, EC 4.2.1.17). Catalysed by enoyl-CoA hydratase: echs1 (131552320); enoyl-CoA hydratase / 3-hydroxyacyl-CoA dehydrogenase / 3,2-trans-enoyl-CoA isomerase: ehhadh (131546932); enoyl-CoA hydratase / long-chain 3-hydroxyacyl-CoA dehydrogenase: hadhab (131523450), hadhaa (131526914).
(3) (S)-3-Hydroxyhexadecanoyl-CoA <=> 3-Oxopalmitoyl-CoA. (S)-3-Hydroxyhexadecanoyl-CoA + NAD+ <=> 3-Oxopalmitoyl-CoA + NADH + H+ (R04737, EC 1.1.1.211, 1.1.1.35). Catalysed by 3-hydroxyacyl-CoA dehydrogenase: hadh (131548998); enoyl-CoA hydratase / 3-hydroxyacyl-CoA dehydrogenase / 3,2-trans-enoyl-CoA isomerase: ehhadh; enoyl-CoA hydratase / long-chain 3-hydroxyacyl-CoA dehydrogenase: hadhab, hadhaa.
(4) 3-Oxopalmitoyl-CoA <=> Tetradecanoyl-CoA + Acetyl-CoA. Tetradecanoyl-CoA + Acetyl-CoA <=> CoA + 3-Oxopalmitoyl-CoA (R03991, EC 2.3.1.16). Catalysed by acetyl-CoA acyltransferase 2: acaa2 (131545485); acetyl-CoA acyltransferase: hadhb (131526915); acetyl-CoA acyltransferase 1: acaa1 (131532917).
(5) Tetradecanoyl-CoA => trans-Tetradec-2-enoyl-CoA. Tetradecanoyl-CoA + FAD <=> trans-Tetradec-2-enoyl-CoA + FADH2 (R03990, EC 1.3.3.6, 1.3.8.7, 1.3.8.8, 1.3.8.9). Catalysed by acyl-CoA oxidase: acox1, acox3; acyl-CoA dehydrogenase: acadm; long-chain-acyl-CoA dehydrogenase: acadl; very long chain acyl-CoA dehydrogenase: acadvl.
(6) trans-Tetradec-2-enoyl-CoA <=> (S)-3-Hydroxytetradecanoyl-CoA. (S)-3-Hydroxytetradecanoyl-CoA <=> trans-Tetradec-2-enoyl-CoA + H2O (R04740, EC 4.2.1.17). Catalysed by enoyl-CoA hydratase: echs1; enoyl-CoA hydratase / 3-hydroxyacyl-CoA dehydrogenase / 3,2-trans-enoyl-CoA isomerase: ehhadh; enoyl-CoA hydratase / long-chain 3-hydroxyacyl-CoA dehydrogenase: hadhab, hadhaa.
(7) (S)-3-Hydroxytetradecanoyl-CoA <=> 3-Oxotetradecanoyl-CoA. (S)-3-Hydroxytetradecanoyl-CoA + NAD+ <=> 3-Oxotetradecanoyl-CoA + NADH (R04739, EC 1.1.1.211, 1.1.1.35). Catalysed by 3-hydroxyacyl-CoA dehydrogenase: hadh; enoyl-CoA hydratase / 3-hydroxyacyl-CoA dehydrogenase / 3,2-trans-enoyl-CoA isomerase: ehhadh; enoyl-CoA hydratase / long-chain 3-hydroxyacyl-CoA dehydrogenase: hadhab, hadhaa.
(8) 3-Oxotetradecanoyl-CoA <=> Lauroyl-CoA + Acetyl-CoA. Lauroyl-CoA + Acetyl-CoA <=> CoA + 3-Oxotetradecanoyl-CoA (R03858, EC 2.3.1.16). Catalysed by acetyl-CoA acyltransferase 2: acaa2; acetyl-CoA acyltransferase: hadhb; acetyl-CoA acyltransferase 1: acaa1.
(9) Lauroyl-CoA => 2-trans-Dodecenoyl-CoA. Lauroyl-CoA + FAD <=> 2-trans-Dodecenoyl-CoA + FADH2 (R03857, EC 1.3.3.6, 1.3.8.7, 1.3.8.8). Catalysed by acyl-CoA oxidase: acox1, acox3; acyl-CoA dehydrogenase: acadm; long-chain-acyl-CoA dehydrogenase: acadl.
(10) 2-trans-Dodecenoyl-CoA <=> (S)-3-Hydroxydodecanoyl-CoA. (S)-3-Hydroxydodecanoyl-CoA <=> 2-trans-Dodecenoyl-CoA + H2O (R04170, EC 4.2.1.17). Catalysed by enoyl-CoA hydratase: echs1; enoyl-CoA hydratase / 3-hydroxyacyl-CoA dehydrogenase / 3,2-trans-enoyl-CoA isomerase: ehhadh; enoyl-CoA hydratase / long-chain 3-hydroxyacyl-CoA dehydrogenase: hadhab, hadhaa.
(11) (S)-3-Hydroxydodecanoyl-CoA <=> 3-Oxododecanoyl-CoA. (S)-3-Hydroxydodecanoyl-CoA + NAD+ <=> 3-Oxododecanoyl-CoA + NADH + H+ (R04741, EC 1.1.1.211, 1.1.1.35). Catalysed by 3-hydroxyacyl-CoA dehydrogenase: hadh; enoyl-CoA hydratase / 3-hydroxyacyl-CoA dehydrogenase / 3,2-trans-enoyl-CoA isomerase: ehhadh; enoyl-CoA hydratase / long-chain 3-hydroxyacyl-CoA dehydrogenase: hadhab, hadhaa.
(12) 3-Oxododecanoyl-CoA <=> Decanoyl-CoA + Acetyl-CoA. Decanoyl-CoA + Acetyl-CoA <=> CoA + 3-Oxododecanoyl-CoA (R04742, EC 2.3.1.16). Catalysed by acetyl-CoA acyltransferase 2: acaa2; acetyl-CoA acyltransferase: hadhb; acetyl-CoA acyltransferase 1: acaa1.
(13) Decanoyl-CoA => trans-Dec-2-enoyl-CoA. Decanoyl-CoA + FAD <=> trans-Dec-2-enoyl-CoA + FADH2 (R04754, EC 1.3.3.6, 1.3.8.7, 1.3.8.8). Catalysed by acyl-CoA oxidase: acox1, acox3; acyl-CoA dehydrogenase: acadm; long-chain-acyl-CoA dehydrogenase: acadl.
(14) trans-Dec-2-enoyl-CoA <=> (S)-Hydroxydecanoyl-CoA. (S)-Hydroxydecanoyl-CoA <=> trans-Dec-2-enoyl-CoA + H2O (R04744, EC 4.2.1.17). Catalysed by enoyl-CoA hydratase: echs1; enoyl-CoA hydratase / 3-hydroxyacyl-CoA dehydrogenase / 3,2-trans-enoyl-CoA isomerase: ehhadh; enoyl-CoA hydratase / long-chain 3-hydroxyacyl-CoA dehydrogenase: hadhab, hadhaa.
(15) (S)-Hydroxydecanoyl-CoA <=> 3-Oxodecanoyl-CoA. (S)-Hydroxydecanoyl-CoA + NAD+ <=> 3-Oxodecanoyl-CoA + NADH + H+ (R04743, EC 1.1.1.211, 1.1.1.35). Catalysed by 3-hydroxyacyl-CoA dehydrogenase: hadh; enoyl-CoA hydratase / 3-hydroxyacyl-CoA dehydrogenase / 3,2-trans-enoyl-CoA isomerase: ehhadh; enoyl-CoA hydratase / long-chain 3-hydroxyacyl-CoA dehydrogenase: hadhab, hadhaa.
(16) 3-Oxodecanoyl-CoA <=> Octanoyl-CoA + Acetyl-CoA. Octanoyl-CoA + Acetyl-CoA <=> CoA + 3-Oxodecanoyl-CoA (R03778, EC 2.3.1.16). Catalysed by acetyl-CoA acyltransferase 2: acaa2; acetyl-CoA acyltransferase: hadhb; acetyl-CoA acyltransferase 1: acaa1.
(17) Octanoyl-CoA => trans-Oct-2-enoyl-CoA. Octanoyl-CoA + FAD <=> trans-Oct-2-enoyl-CoA + FADH2 (R03777, EC 1.3.3.6, 1.3.8.7, 1.3.8.8). Catalysed by acyl-CoA oxidase: acox1, acox3; acyl-CoA dehydrogenase: acadm; long-chain-acyl-CoA dehydrogenase: acadl.
(18) trans-Oct-2-enoyl-CoA <=> (S)-3-Hydroxyoctanoyl-CoA. (S)-3-Hydroxyoctanoyl-CoA <=> trans-Oct-2-enoyl-CoA + H2O (R04746, EC 4.2.1.17). Catalysed by enoyl-CoA hydratase: echs1; enoyl-CoA hydratase / 3-hydroxyacyl-CoA dehydrogenase / 3,2-trans-enoyl-CoA isomerase: ehhadh; enoyl-CoA hydratase / long-chain 3-hydroxyacyl-CoA dehydrogenase: hadhab, hadhaa.
(19) (S)-3-Hydroxyoctanoyl-CoA <=> 3-Oxooctanoyl-CoA. (S)-3-Hydroxyoctanoyl-CoA + NAD+ <=> 3-Oxooctanoyl-CoA + NADH + H+ (R04745, EC 1.1.1.211, 1.1.1.35). Catalysed by 3-hydroxyacyl-CoA dehydrogenase: hadh; enoyl-CoA hydratase / 3-hydroxyacyl-CoA dehydrogenase / 3,2-trans-enoyl-CoA isomerase: ehhadh; enoyl-CoA hydratase / long-chain 3-hydroxyacyl-CoA dehydrogenase: hadhab, hadhaa.
(20) 3-Oxooctanoyl-CoA <=> Hexanoyl-CoA + Acetyl-CoA. Hexanoyl-CoA + Acetyl-CoA <=> CoA + 3-Oxooctanoyl-CoA (R04747, EC 2.3.1.16). Catalysed by acetyl-CoA acyltransferase 2: acaa2; acetyl-CoA acyltransferase: hadhb; acetyl-CoA acyltransferase 1: acaa1.
(21) Hexanoyl-CoA => trans-Hex-2-enoyl-CoA. Hexanoyl-CoA + FAD <=> trans-Hex-2-enoyl-CoA + FADH2 (R04751, EC 1.3.3.6, 1.3.8.1, 1.3.8.5, 1.3.8.7, 1.3.8.8). Catalysed by acyl-CoA oxidase: acox1, acox3; butyryl-CoA dehydrogenase: acads (131548089); acyl-CoA dehydrogenase: acadm; long-chain-acyl-CoA dehydrogenase: acadl; short-chain 2-methylacyl-CoA dehydrogenase: acadsb (131550702).
(22) trans-Hex-2-enoyl-CoA <=> (S)-Hydroxyhexanoyl-CoA. (S)-Hydroxyhexanoyl-CoA <=> trans-Hex-2-enoyl-CoA + H2O (R04749, EC 4.2.1.17). Catalysed by enoyl-CoA hydratase: echs1; enoyl-CoA hydratase / 3-hydroxyacyl-CoA dehydrogenase / 3,2-trans-enoyl-CoA isomerase: ehhadh; enoyl-CoA hydratase / long-chain 3-hydroxyacyl-CoA dehydrogenase: hadhab, hadhaa.
(23) (S)-Hydroxyhexanoyl-CoA <=> 3-Oxohexanoyl-CoA. (S)-Hydroxyhexanoyl-CoA + NAD+ <=> 3-Oxohexanoyl-CoA + NADH + H+ (R04748, EC 1.1.1.211, 1.1.1.35). Catalysed by 3-hydroxyacyl-CoA dehydrogenase: hadh; enoyl-CoA hydratase / 3-hydroxyacyl-CoA dehydrogenase / 3,2-trans-enoyl-CoA isomerase: ehhadh; enoyl-CoA hydratase / long-chain 3-hydroxyacyl-CoA dehydrogenase: hadhab, hadhaa.
